AGORA2 Escherichia coli 6 0172: Alanine and aspartate metabolism
Organism: Escherichia coli 6 0172
14 reactions and 19 genes.

reaction | equation | compartment | EC | gene rule | PMID
ALAR: Alanine Racemase | L-alanine ⇌ D-alanine | cytosol | 5.1.1.1 | 1005455.3.1800.peg or 1005455.3.5139.peg | -
ALAALA: D-alanine--D-alanine ligase (EC 6.3.2.4) | 2 D-alanine + ATP → ADP + D-Alanyl-D-alanine + H+ + phosphate | cytosol | 6.3.2.4 | - | -
DAAD: D-Amino acid dehydrogenase | D-alanine + FAD + H2O → FADH2 + Ammonium + Pyruvate | cytosol | 1.4.99.1 | WP_001266908.1 or BC30_RS16370 | -
NACASPAH: N-Acetyl-L-Aspartate Amidohydrolase | N-acetyl-L-aspartate(2-) + H2O → Acetate + L-aspartate | cytosol | 3.5.1.15 | BC30_RS13025 | -
ARGSS: Argininosuccinate Synthase | L-aspartate + ATP + L-citrulline → AMP + N(omega)-(L-Arginino)succinate + H+ + Diphosphate | cytosol | 6.3.4.5 | 1005455.3.4163_23.peg | -
ARGSL: Argininosuccinate Lyase | N(omega)-(L-Arginino)succinate ⇌ L-arginine + Fumarate | cytosol | 4.3.2.1 | 1005455.3.1725_25.peg or 1005455.3.5047_26.peg | -
ASNS1: Asparagine Synthase (Glutamine-Hydrolysing) | L-aspartate + ATP + L-glutamine + H2O → AMP + L-asparagine + L-glutamate + H+ + Diphosphate | cytosol | 6.3.5.4 | 1005455.3.865_11.peg | -
ASPNH4L: L Aspartate ammonia ligase ADP forming | L-aspartate + ATP + Ammonium ⇌ ADP + L-asparagine + H+ + phosphate | cytosol | - | BC30_RS06430 | -
HAGAT: L-Asparagine:hydroxylamine gamma-aspartyltransferase | L-asparagine + H+ + Hydroxylamine ⇌ L-Aspartylhydroxamate + Ammonium | cytosol | - | WP_000785835.1 | -
r0127: L-Asparagine Amidohydrolase / Cyanoamino Acid Metabolism / Nitrogen Metabolism Ec:3.5.1.1 Ec:3.5.1.38 | L-asparagine + H2O → L-aspartate + Ammonium | cytosol | 3.5.1.38 | 1005455.3.2493_16.peg or 1005455.3.3938_15.peg | -
ASNS2: asparagine synthetase | L-aspartate + ATP + Ammonium → AMP + L-asparagine + H+ + Diphosphate | cytosol | 6.3.1.1 | 1005455.3.4826.peg | -
ASPT: L-aspartase | L-aspartate → Fumarate + Ammonium | cytosol | 4.3.1.1 | WP_000069437.1 or BC30_RS00630 | -
ASPTA: Aspartate Transaminase | 2-Oxoglutarate + L-aspartate ⇌ L-glutamate + Oxaloacetate | cytosol | 2.6.1.1 | 1005455.3.1181.peg | -
THAAL: threo-3-hydroxy-L-aspartate ammonia-lyase | threo-3-Hydroxy-L-aspartate ⇌ Ammonium + Oxaloacetate | cytosol | - | BC30_RS20370 or WP_000695038.1 | -

Genes: 1005455.3.1800.peg, 1005455.3.5139.peg, 1005455.3.1725_25.peg, 1005455.3.5047_26.peg, 1005455.3.4163_23.peg, 1005455.3.865_11.peg, 1005455.3.4826.peg, BC30_RS06430, WP_000069437.1, BC30_RS00630, 1005455.3.1181.peg, WP_001266908.1, BC30_RS16370, WP_000785835.1, BC30_RS13025, BC30_RS20370, WP_000695038.1, 1005455.3.2493_16.peg, 1005455.3.3938_15.peg